AGORA2 Kluyvera intermedia NBRC 102594 ATCC 33110: Alanine and aspartate metabolism
Organism: Kluyvera intermedia NBRC 102594 ATCC 33110
8 reactions and 14 genes.
Reactions are grouped by the subsystem they have in other AGORA2 strains.

reaction | equation | compartment | EC | gene rule | PMID
ALAR: Alanine Racemase | L-alanine ⇌ D-alanine | cytoplasm | 5.1.1.1 | KIN01S_RS16150 or KIN01S_RS11160 | -
ALAALA: D-alanine--D-alanine ligase (EC 6.3.2.4) | 2 D-alanine + ATP → ADP + D-Alanyl-D-alanine + proton + hydrogenphosphate | cytoplasm | 6.3.2.4 | - | -
ARGSS: Argininosuccinate Synthase | L-aspartate + ATP + L-citrulline → AMP + N(omega)-(L-Arginino)succinate + proton + Diphosphate | cytoplasm | 6.3.4.5 | KIN01S_RS05335 | -
ARGSL: Argininosuccinate Lyase | N(omega)-(L-Arginino)succinate ⇌ L-arginine + Fumarate | cytoplasm | 4.3.2.1 | KIN01S_RS12155 | -
ASNS1: Asparagine Synthase (Glutamine-Hydrolysing) | L-aspartate + ATP + L-glutamine + Water → AMP + L-asparagine + L-glutamate + proton + Diphosphate | cytoplasm | 6.3.5.4 | KIN01S_RS08095 | -
ASPTA: Aspartate Transaminase | 2-Oxoglutarate + L-aspartate ⇌ L-glutamate + Oxaloacetate | cytoplasm | 2.6.1.1 | KIN01S_RS21120 or KIN01S_RS20075 or KIN01S_RS11590 or KIN01S_RS04250 or KIN01S_RS04195 or KIN01S_RS13700 or KIN01S_RS14745 | -
ASNS2: asparagine synthetase | L-aspartate + ATP + Ammonium → AMP + L-asparagine + proton + Diphosphate | cytoplasm | 6.3.1.1 | KIN01S_RS12250 | -
ASPT: L-aspartase | L-aspartate → Fumarate + Ammonium | cytoplasm | 4.3.1.1 | KIN01S_RS10280 | -